ecModel (SysBioChalmers/EnzymeConstrained_humanModels): Fatty acid elongation (even-chain)
Organism: Homo sapiens
70 reactions and 12 genes.

reaction | equation | compartment | EC | gene rule | PMID
(arm) | H+ + malonyl-CoA + palmitoyl-CoA -> pmet_HMR_2190 | cytosol | - | ELOVL5 or ELOVL1 or ELOVL7 or ELOVL6 or ELOVL2 | -
(No1) | 0.00010288 prot_Q9NYP7 [extracellular] + pmet_HMR_2190 [cytosol] -> 3-oxooctadecanoyl-CoA [cytosol] + CO2 [cytosol] + CoA [cytosol] | several | - | ELOVL5 | -
(No1) | 3-oxooctadecanoyl-CoA [cytosol] + H+ [cytosol] + NADPH [cytosol] + 4.7893e-05 prot_Q53GQ0 [extracellular] -> 3-hydroxyoctadecanoyl-CoA [cytosol] + NADP+ [cytosol] | several | - | HSD17B12 | -
(arm) | 3-hydroxyoctadecanoyl-CoA -> pmet_HMR_2193 | cytosol | - | HACD3 or HIGD2A or HACD1 or HACD4 or HACD2 | -
(No1) | 6.6138e-11 prot_Q9P035 [extracellular] + pmet_HMR_2193 [cytosol] -> (2E)-octadecenoyl-CoA [cytosol] + H2O [cytosol] | several | - | HACD3 | -
(No1) | (2E)-octadecenoyl-CoA [cytosol] + H+ [cytosol] + NADPH [cytosol] + 0.0016244 prot_Q9NZ01 [extracellular] -> NADP+ [cytosol] + stearoyl-CoA [cytosol] | several | - | TECR | -
(arm) | H+ + malonyl-CoA + stearoyl-CoA -> pmet_HMR_2201 | cytosol | - | ELOVL5 or ELOVL1 or ELOVL7 or ELOVL6 or ELOVL2 | -
(No1) | 0.00010288 prot_Q9NYP7 [extracellular] + pmet_HMR_2201 [cytosol] -> 3-oxoeicosanoyl-CoA [cytosol] + CO2 [cytosol] + CoA [cytosol] | several | - | ELOVL5 | -
(No1) | 3-oxoeicosanoyl-CoA [cytosol] + H+ [cytosol] + NADPH [cytosol] + 4.7893e-05 prot_Q53GQ0 [extracellular] -> 3-hydroxyeicosanoyl-CoA [cytosol] + NADP+ [cytosol] | several | - | HSD17B12 | -
(arm) | 3-hydroxyeicosanoyl-CoA -> pmet_HMR_2203 | cytosol | - | HACD3 or HIGD2A or HACD1 or HACD4 or HACD2 | -
(No1) | 6.6138e-11 prot_Q9P035 [extracellular] + pmet_HMR_2203 [cytosol] -> (2E)-eicosenoyl-CoA [cytosol] + H2O [cytosol] | several | - | HACD3 | -
(No1) | (2E)-eicosenoyl-CoA [cytosol] + H+ [cytosol] + NADPH [cytosol] + 0.0016244 prot_Q9NZ01 [extracellular] -> eicosanoyl-CoA [cytosol] + NADP+ [cytosol] | several | - | TECR | -
(arm) | eicosanoyl-CoA + H+ + malonyl-CoA -> pmet_HMR_2205 | cytosol | - | ELOVL5 or ELOVL1 or ELOVL7 or ELOVL6 or ELOVL2 | -
(No1) | 0.00010288 prot_Q9NYP7 [extracellular] + pmet_HMR_2205 [cytosol] -> 3-oxodocosanoyl-CoA [cytosol] + CO2 [cytosol] + CoA [cytosol] | several | - | ELOVL5 | -
(No1) | 3-oxodocosanoyl-CoA [cytosol] + H+ [cytosol] + NADPH [cytosol] + 4.7893e-05 prot_Q53GQ0 [extracellular] -> 3-hydroxydocosanoyl-CoA [cytosol] + NADP+ [cytosol] | several | - | HSD17B12 | -
(arm) | 3-hydroxydocosanoyl-CoA -> pmet_HMR_2209 | cytosol | - | HACD3 or HIGD2A or HACD1 or HACD4 or HACD2 | -
(No1) | 6.6138e-11 prot_Q9P035 [extracellular] + pmet_HMR_2209 [cytosol] -> (2E)-docosenoyl-CoA [cytosol] + H2O [cytosol] | several | - | HACD3 | -
(No1) | (2E)-docosenoyl-CoA [cytosol] + H+ [cytosol] + NADPH [cytosol] + 0.0016244 prot_Q9NZ01 [extracellular] -> docosanoyl-CoA [cytosol] + NADP+ [cytosol] | several | - | TECR | -
(arm) | docosanoyl-CoA + H+ + malonyl-CoA -> pmet_HMR_2211 | cytosol | - | ELOVL5 or ELOVL1 or ELOVL7 or ELOVL6 or ELOVL2 | -
(No1) | 0.00010288 prot_Q9NYP7 [extracellular] + pmet_HMR_2211 [cytosol] -> 3-oxotetracosanoyl-CoA [cytosol] + CO2 [cytosol] + CoA [cytosol] | several | - | ELOVL5 | -
(No1) | 3-oxotetracosanoyl-CoA [cytosol] + H+ [cytosol] + NADPH [cytosol] + 4.7893e-05 prot_Q53GQ0 [extracellular] -> 3-hydroxytetracosanoyl-CoA [cytosol] + NADP+ [cytosol] | several | - | HSD17B12 | -
(arm) | 3-hydroxytetracosanoyl-CoA -> pmet_HMR_2213 | cytosol | - | HACD3 or HIGD2A or HACD1 or HACD4 or HACD2 | -
(No1) | 6.6138e-11 prot_Q9P035 [extracellular] + pmet_HMR_2213 [cytosol] -> (2E)-tetracosenoyl-CoA [cytosol] + H2O [cytosol] | several | - | HACD3 | -
(No1) | (2E)-tetracosenoyl-CoA [cytosol] + H+ [cytosol] + NADPH [cytosol] + 0.0016244 prot_Q9NZ01 [extracellular] -> NADP+ [cytosol] + tetracosanoyl-CoA [cytosol] | several | - | TECR | -
(arm) | H+ + malonyl-CoA + tetracosanoyl-CoA -> pmet_HMR_2215 | cytosol | - | ELOVL5 or ELOVL1 or ELOVL7 or ELOVL6 or ELOVL2 | -
(No1) | 0.00010288 prot_Q9NYP7 [extracellular] + pmet_HMR_2215 [cytosol] -> 3-oxohexacosanoyl-CoA [cytosol] + CO2 [cytosol] + CoA [cytosol] | several | - | ELOVL5 | -
(No1) | 3-oxohexacosanoyl-CoA [cytosol] + H+ [cytosol] + NADPH [cytosol] + 4.7893e-05 prot_Q53GQ0 [extracellular] -> 3-hydroxyhexacosanoyl-CoA [cytosol] + NADP+ [cytosol] | several | - | HSD17B12 | -
(arm) | 3-hydroxyhexacosanoyl-CoA -> pmet_HMR_2218 | cytosol | - | HACD3 or HIGD2A or HACD1 or HACD4 or HACD2 | -
(No1) | 6.6138e-11 prot_Q9P035 [extracellular] + pmet_HMR_2218 [cytosol] -> (2E)-hexacosenoyl-CoA [cytosol] + H2O [cytosol] | several | - | HACD3 | -
(No1) | (2E)-hexacosenoyl-CoA [cytosol] + H+ [cytosol] + NADPH [cytosol] + 0.0016244 prot_Q9NZ01 [extracellular] -> hexacosanoyl-CoA [cytosol] + NADP+ [cytosol] | several | - | TECR | -
(No2) | 6.6138e-11 prot_Q9BW72 [extracellular] + pmet_HMR_2218 [cytosol] -> (2E)-hexacosenoyl-CoA [cytosol] + H2O [cytosol] | several | - | HIGD2A | -
(No3) | 6.6138e-11 prot_B0YJ81 [extracellular] + pmet_HMR_2218 [cytosol] -> (2E)-hexacosenoyl-CoA [cytosol] + H2O [cytosol] | several | - | HACD1 | -
(No4) | 6.6138e-11 prot_Q5VWC8 [extracellular] + pmet_HMR_2218 [cytosol] -> (2E)-hexacosenoyl-CoA [cytosol] + H2O [cytosol] | several | - | HACD4 | -
(No5) | 6.6138e-11 prot_Q6Y1H2 [extracellular] + pmet_HMR_2218 [cytosol] -> (2E)-hexacosenoyl-CoA [cytosol] + H2O [cytosol] | several | - | HACD2 | -
(No2) | 0.00010288 prot_Q9BW60 [extracellular] + pmet_HMR_2215 [cytosol] -> 3-oxohexacosanoyl-CoA [cytosol] + CO2 [cytosol] + CoA [cytosol] | several | - | ELOVL1 | -
(No3) | 0.00010288 prot_A1L3X0 [extracellular] + pmet_HMR_2215 [cytosol] -> 3-oxohexacosanoyl-CoA [cytosol] + CO2 [cytosol] + CoA [cytosol] | several | - | ELOVL7 | -
(No4) | 0.00010288 prot_Q9H5J4 [extracellular] + pmet_HMR_2215 [cytosol] -> 3-oxohexacosanoyl-CoA [cytosol] + CO2 [cytosol] + CoA [cytosol] | several | - | ELOVL6 | -
(No5) | 0.00010288 prot_Q9NXB9 [extracellular] + pmet_HMR_2215 [cytosol] -> 3-oxohexacosanoyl-CoA [cytosol] + CO2 [cytosol] + CoA [cytosol] | several | - | ELOVL2 | -
(No2) | 6.6138e-11 prot_Q9BW72 [extracellular] + pmet_HMR_2213 [cytosol] -> (2E)-tetracosenoyl-CoA [cytosol] + H2O [cytosol] | several | - | HIGD2A | -
(No3) | 6.6138e-11 prot_B0YJ81 [extracellular] + pmet_HMR_2213 [cytosol] -> (2E)-tetracosenoyl-CoA [cytosol] + H2O [cytosol] | several | - | HACD1 | -
(No4) | 6.6138e-11 prot_Q5VWC8 [extracellular] + pmet_HMR_2213 [cytosol] -> (2E)-tetracosenoyl-CoA [cytosol] + H2O [cytosol] | several | - | HACD4 | -
(No5) | 6.6138e-11 prot_Q6Y1H2 [extracellular] + pmet_HMR_2213 [cytosol] -> (2E)-tetracosenoyl-CoA [cytosol] + H2O [cytosol] | several | - | HACD2 | -
(No2) | 0.00010288 prot_Q9BW60 [extracellular] + pmet_HMR_2211 [cytosol] -> 3-oxotetracosanoyl-CoA [cytosol] + CO2 [cytosol] + CoA [cytosol] | several | - | ELOVL1 | -
(No3) | 0.00010288 prot_A1L3X0 [extracellular] + pmet_HMR_2211 [cytosol] -> 3-oxotetracosanoyl-CoA [cytosol] + CO2 [cytosol] + CoA [cytosol] | several | - | ELOVL7 | -
(No4) | 0.00010288 prot_Q9H5J4 [extracellular] + pmet_HMR_2211 [cytosol] -> 3-oxotetracosanoyl-CoA [cytosol] + CO2 [cytosol] + CoA [cytosol] | several | - | ELOVL6 | -
(No5) | 0.00010288 prot_Q9NXB9 [extracellular] + pmet_HMR_2211 [cytosol] -> 3-oxotetracosanoyl-CoA [cytosol] + CO2 [cytosol] + CoA [cytosol] | several | - | ELOVL2 | -
(No2) | 6.6138e-11 prot_Q9BW72 [extracellular] + pmet_HMR_2209 [cytosol] -> (2E)-docosenoyl-CoA [cytosol] + H2O [cytosol] | several | - | HIGD2A | -
(No3) | 6.6138e-11 prot_B0YJ81 [extracellular] + pmet_HMR_2209 [cytosol] -> (2E)-docosenoyl-CoA [cytosol] + H2O [cytosol] | several | - | HACD1 | -
(No4) | 6.6138e-11 prot_Q5VWC8 [extracellular] + pmet_HMR_2209 [cytosol] -> (2E)-docosenoyl-CoA [cytosol] + H2O [cytosol] | several | - | HACD4 | -
(No5) | 6.6138e-11 prot_Q6Y1H2 [extracellular] + pmet_HMR_2209 [cytosol] -> (2E)-docosenoyl-CoA [cytosol] + H2O [cytosol] | several | - | HACD2 | -
(No2) | 0.00010288 prot_Q9BW60 [extracellular] + pmet_HMR_2205 [cytosol] -> 3-oxodocosanoyl-CoA [cytosol] + CO2 [cytosol] + CoA [cytosol] | several | - | ELOVL1 | -
(No3) | 0.00010288 prot_A1L3X0 [extracellular] + pmet_HMR_2205 [cytosol] -> 3-oxodocosanoyl-CoA [cytosol] + CO2 [cytosol] + CoA [cytosol] | several | - | ELOVL7 | -
(No4) | 0.00010288 prot_Q9H5J4 [extracellular] + pmet_HMR_2205 [cytosol] -> 3-oxodocosanoyl-CoA [cytosol] + CO2 [cytosol] + CoA [cytosol] | several | - | ELOVL6 | -
(No5) | 0.00010288 prot_Q9NXB9 [extracellular] + pmet_HMR_2205 [cytosol] -> 3-oxodocosanoyl-CoA [cytosol] + CO2 [cytosol] + CoA [cytosol] | several | - | ELOVL2 | -
(No2) | 6.6138e-11 prot_Q9BW72 [extracellular] + pmet_HMR_2203 [cytosol] -> (2E)-eicosenoyl-CoA [cytosol] + H2O [cytosol] | several | - | HIGD2A | -
(No3) | 6.6138e-11 prot_B0YJ81 [extracellular] + pmet_HMR_2203 [cytosol] -> (2E)-eicosenoyl-CoA [cytosol] + H2O [cytosol] | several | - | HACD1 | -
(No4) | 6.6138e-11 prot_Q5VWC8 [extracellular] + pmet_HMR_2203 [cytosol] -> (2E)-eicosenoyl-CoA [cytosol] + H2O [cytosol] | several | - | HACD4 | -
(No5) | 6.6138e-11 prot_Q6Y1H2 [extracellular] + pmet_HMR_2203 [cytosol] -> (2E)-eicosenoyl-CoA [cytosol] + H2O [cytosol] | several | - | HACD2 | -
(No2) | 0.00010288 prot_Q9BW60 [extracellular] + pmet_HMR_2201 [cytosol] -> 3-oxoeicosanoyl-CoA [cytosol] + CO2 [cytosol] + CoA [cytosol] | several | - | ELOVL1 | -
(No3) | 0.00010288 prot_A1L3X0 [extracellular] + pmet_HMR_2201 [cytosol] -> 3-oxoeicosanoyl-CoA [cytosol] + CO2 [cytosol] + CoA [cytosol] | several | - | ELOVL7 | -
(No4) | 0.00010288 prot_Q9H5J4 [extracellular] + pmet_HMR_2201 [cytosol] -> 3-oxoeicosanoyl-CoA [cytosol] + CO2 [cytosol] + CoA [cytosol] | several | - | ELOVL6 | -
(No5) | 0.00010288 prot_Q9NXB9 [extracellular] + pmet_HMR_2201 [cytosol] -> 3-oxoeicosanoyl-CoA [cytosol] + CO2 [cytosol] + CoA [cytosol] | several | - | ELOVL2 | -
(No2) | 6.6138e-11 prot_Q9BW72 [extracellular] + pmet_HMR_2193 [cytosol] -> (2E)-octadecenoyl-CoA [cytosol] + H2O [cytosol] | several | - | HIGD2A | -
(No3) | 6.6138e-11 prot_B0YJ81 [extracellular] + pmet_HMR_2193 [cytosol] -> (2E)-octadecenoyl-CoA [cytosol] + H2O [cytosol] | several | - | HACD1 | -
(No4) | 6.6138e-11 prot_Q5VWC8 [extracellular] + pmet_HMR_2193 [cytosol] -> (2E)-octadecenoyl-CoA [cytosol] + H2O [cytosol] | several | - | HACD4 | -
(No5) | 6.6138e-11 prot_Q6Y1H2 [extracellular] + pmet_HMR_2193 [cytosol] -> (2E)-octadecenoyl-CoA [cytosol] + H2O [cytosol] | several | - | HACD2 | -
(No2) | 0.00010288 prot_Q9BW60 [extracellular] + pmet_HMR_2190 [cytosol] -> 3-oxooctadecanoyl-CoA [cytosol] + CO2 [cytosol] + CoA [cytosol] | several | - | ELOVL1 | -
(No3) | 0.00010288 prot_A1L3X0 [extracellular] + pmet_HMR_2190 [cytosol] -> 3-oxooctadecanoyl-CoA [cytosol] + CO2 [cytosol] + CoA [cytosol] | several | - | ELOVL7 | -
(No4) | 0.00010288 prot_Q9H5J4 [extracellular] + pmet_HMR_2190 [cytosol] -> 3-oxooctadecanoyl-CoA [cytosol] + CO2 [cytosol] + CoA [cytosol] | several | - | ELOVL6 | -
(No5) | 0.00010288 prot_Q9NXB9 [extracellular] + pmet_HMR_2190 [cytosol] -> 3-oxooctadecanoyl-CoA [cytosol] + CO2 [cytosol] + CoA [cytosol] | several | - | ELOVL2 | -